One subsystem of AGORA2 Escherichia coli KTE86, a genome-scale metabolic model of Escherichia coli KTE86, version 2.01: 3 reactions and 3 genes.

1. NADH:hydroxylamine oxidoreductase
   H2O + NAD+ + Ammonium ⇌ 2 H+ + Hydroxylamine + NADH  (cytosol)
   Genes: WP_000458845.1 or A1W5_RS18270

2. nitric oxide dioxygenase, EC 1.14.12.17
   NADH + 2 Nitric oxide + 2 O2 → H+ + NAD+ + 2 Nitrate  (cytosol)
   Genes: 1182691.3.2930_88.peg

3. nitric oxide dioxygenase, EC 1.14.12.17
   NADPH + 2 Nitric oxide + 2 O2 → H+ + NADP+ + 2 Nitrate  (cytosol)
   Genes: 1182691.3.2930_88.peg

Genes: WP_000458845.1, A1W5_RS18270, 1182691.3.2930_88.peg

Subsystem: Nitrogen metabolism